Pathway: Metabolic pathways - Pseudomonas germanica (part 5 of 6)
KEGG pathway pgf01100
Organism: Pseudomonas germanica (Prokaryotes > Bacteria > other Gammaproteobacteria > Pseudomonas)
Derived from the reference map by orthology, which does not show that the pathway is active here.
Only part of this genome's gene assignments is listed here.

Further reactions
  3-Oxostearoyl-[acp] <=> (3R)-3-Hydroxyoctadecanoyl-[acyl-carrier protein]. 3-Oxostearoyl-[acp] + NADPH + H+ <=> (3R)-3-Hydroxyoctadecanoyl-[acyl-carrier protein] + NADP+ (R07763, EC 1.1.1.100). Catalysed by 3-oxoacyl-[acyl-carrier protein] reductase: fabG, J0G10_04400, J0G10_15845.
  (3R)-3-Hydroxyoctadecanoyl-[acyl-carrier protein] <=> (2E)-Octadecenoyl-[acp]. (3R)-3-Hydroxyoctadecanoyl-[acyl-carrier protein] <=> (2E)-Octadecenoyl-[acp] + H2O (R07764, EC 2.3.1.-, 4.2.1.-). Catalysed by 3-hydroxyacyl-[acyl-carrier-protein] dehydratase: fabZ.
  Retinol <=> Retinal. Retinol + NAD+ <=> Retinal + NADH + H+ (R02124, EC 1.1.1.1). Catalysed by S-(hydroxymethyl)glutathione dehydrogenase / alcohol dehydrogenase: J0G10_06900.
  Pantetheine 4'-phosphate <=> Dephospho-CoA. Dephospho-CoA + H2O <=> Pantetheine 4'-phosphate + AMP (R03036, EC 3.6.1.9). Catalysed by nucleoside triphosphate diphosphatase: mazG (J0G10_23260).
  Acetoacetyl-CoA <=> Acetoacetate. ATP + Acetoacetate + CoA <=> AMP + Diphosphate + Acetoacetyl-CoA (R01357, EC 6.2.1.16). Catalysed by acetoacetyl-CoA synthetase: J0G10_17370.
  (S)-3-Hydroxybutanoyl-CoA <=> (R)-3-Hydroxybutanoyl-CoA (R03276, EC 5.1.2.3). Catalysed by 3-hydroxyacyl-CoA dehydrogenase / enoyl-CoA hydratase / 3-hydroxybutyryl-CoA epimerase: J0G10_10070; 3-hydroxyacyl-CoA dehydrogenase / enoyl-CoA hydratase / 3-hydroxybutyryl-CoA epimerase / enoyl-CoA isomerase: fadB.
  (R)-3-Hydroxybutanoyl-CoA <=> Poly-beta-hydroxybutyrate. n (R)-3-Hydroxybutanoyl-CoA <=> Poly-beta-hydroxybutyrate + n CoA (R04254, EC 2.3.1.304). Catalysed by poly[(R)-3-hydroxyalkanoate] polymerase subunit PhaC: phaC (J0G10_03015), phaC (J0G10_03025).
  3-Oxopropanoate <=> beta-Alanine. L-Alanine + 3-Oxopropanoate <=> Pyruvate + beta-Alanine (R00907, EC 2.6.1.18). Catalysed by beta-alanine--pyruvate transaminase: J0G10_04555.
  Propanoyl-CoA <=> Propanoyl phosphate. Propanoyl-CoA + Orthophosphate <=> Propanoyl phosphate + CoA (R00921, EC 2.3.1.8). Catalysed by phosphate acetyltransferase: pta.
  Propanoyl-CoA <=> 2-Methylacetoacetyl-CoA. Propanoyl-CoA + Acetyl-CoA <=> CoA + 2-Methylacetoacetyl-CoA (R00927, EC 2.3.1.16). Catalysed by acetyl-CoA acyltransferase: fadA.
  Fumarate <=> L-Aspartate. L-Aspartate <=> Fumarate + Ammonia (R00490, EC 4.3.1.1). Catalysed by aspartate ammonia-lyase: aspA (J0G10_00535).
  L-Glutamate <=> L-Glutamine. L-Glutamine + H2O <=> L-Glutamate + Ammonia (R00256, EC 3.5.1.2, 6.3.5.5). Catalysed by glutaminase: glsB (J0G10_12665); carbamoyl-phosphate synthase large subunit: carB; carbamoyl-phosphate synthase small subunit: carA.
  2-Oxoglutaramate <=> 2-Oxoglutarate. 2-Oxoglutaramate + H2O <=> 2-Oxoglutarate + Ammonia (R00269, EC 3.5.1.3). Catalysed by omega-amidase: J0G10_25250.
  2-Oxoglutarate <=> L-Glutamate. 2 L-Glutamate + NADP+ <=> L-Glutamine + 2-Oxoglutarate + NADPH + H+ (R00114, EC 1.4.1.13). Catalysed by glutamate synthase (NADPH) large chain: gltB.
  L-Glutamate <=> (S)-1-Pyrroline-5-carboxylate. (S)-1-Pyrroline-5-carboxylate + NAD+ + 2 H2O <=> L-Glutamate + NADH + H+ (R00707, EC 1.2.1.88). Catalysed by RHH-type transcriptional regulator, proline utilization regulon repressor / proline dehydrogenase / delta 1-pyrroline-5-carboxylate dehydrogenase: putA.
  Glyoxylate <=> 2-Hydroxy-3-oxopropanoate. 2 Glyoxylate <=> 2-Hydroxy-3-oxopropanoate + CO2 (R00013, EC 4.1.1.47). Catalysed by tartronate-semialdehyde synthase: gcl (J0G10_09325).
  L-erythro-4-Hydroxyglutamate <=> L-1-Pyrroline-3-hydroxy-5-carboxylate. L-1-Pyrroline-3-hydroxy-5-carboxylate + NAD+ + 2 H2O <=> L-erythro-4-Hydroxyglutamate + NADH + H+ (R04444, EC 1.2.1.88). Catalysed by RHH-type transcriptional regulator, proline utilization regulon repressor / proline dehydrogenase / delta 1-pyrroline-5-carboxylate dehydrogenase: putA.
  L-erythro-4-Hydroxyglutamate <=> L-1-Pyrroline-3-hydroxy-5-carboxylate. L-1-Pyrroline-3-hydroxy-5-carboxylate + NADP+ + 2 H2O <=> L-erythro-4-Hydroxyglutamate + NADPH + H+ (R04445, EC 1.2.1.88). Catalysed by RHH-type transcriptional regulator, proline utilization regulon repressor / proline dehydrogenase / delta 1-pyrroline-5-carboxylate dehydrogenase: putA.
  L-erythro-4-Hydroxyglutamate <=> L-4-Hydroxyglutamate semialdehyde. L-erythro-4-Hydroxyglutamate + NADH + H+ <=> L-4-Hydroxyglutamate semialdehyde + NAD+ + H2O (R05051, EC 1.2.1.88). Catalysed by RHH-type transcriptional regulator, proline utilization regulon repressor / proline dehydrogenase / delta 1-pyrroline-5-carboxylate dehydrogenase: putA.
  Glyoxylate <=> Glycolate. Glycolate + Acceptor <=> Glyoxylate + Reduced acceptor (R00476, EC 1.1.99.14). Catalysed by glycolate dehydrogenase FAD-linked subunit: glcD; glycolate dehydrogenase FAD-binding subunit: glcE; glycolate dehydrogenase iron-sulfur subunit: glcF.
  Pyridoxine <=> Pyridoxine phosphate. ATP + Pyridoxine <=> ADP + Pyridoxine phosphate (R01909, EC 2.7.1.35). Catalysed by pyridoxine kinase: pdxY (J0G10_00665).
  Hydroxypyruvate <=> 2-Hydroxy-3-oxopropanoate (R01394, EC 5.3.1.22). Catalysed by hydroxypyruvate isomerase: hyi (J0G10_09320).
  Glycine <=> L-Threonine. L-Threonine <=> Glycine + Acetaldehyde (R00751, EC 4.1.2.48). Catalysed by threonine aldolase: J0G10_28430.
  Glycine <=> Hydrogen cyanide. Glycine + 2 Acceptor <=> Hydrogen cyanide + CO2 + 2 Reduced acceptor (R05704, EC 1.4.99.5). Catalysed by hydrogen cyanide synthase HcnA: hcnA (J0G10_18800); hydrogen cyanide synthase HcnB: hcnB (J0G10_18795).
  Ammonia <=> Carbamoyl phosphate. ATP + Ammonia + HCO3- <=> ADP + Carbamoyl phosphate + H2O (R00150, EC 2.7.2.2). Catalysed by carbamate kinase: arcC (J0G10_24170).
  Acetate <=> Acetyl adenylate. ATP + Acetate <=> Diphosphate + Acetyl adenylate (R00316, EC 6.2.1.1). Catalysed by acetyl-CoA synthetase: J0G10_15590, acs.
  Acetyl adenylate <=> Acetyl-CoA. Acetyl adenylate + CoA <=> AMP + Acetyl-CoA (R00236, EC 6.2.1.1). Catalysed by acetyl-CoA synthetase: J0G10_15590, acs.
  Acetaldehyde <=> Acetate. Acetaldehyde + NADP+ + H2O <=> Acetate + NADPH + H+ (R00711, EC 1.2.1.-). Catalysed by aldehyde dehydrogenase: J0G10_27270.
  Acetaldehyde <=> Phosphonoacetaldehyde. Phosphonoacetaldehyde + H2O <=> Acetaldehyde + Orthophosphate (R00747, EC 3.11.1.1). Catalysed by phosphonoacetaldehyde hydrolase: J0G10_13495.
  D-Ribose 1,5-bisphosphate <=> 5-Phospho-alpha-D-ribose 1-diphosphate. D-Ribose 1,5-bisphosphate + ATP <=> 5-Phospho-alpha-D-ribose 1-diphosphate + ADP (R06836, EC 2.7.4.23). Catalysed by ribose 1,5-bisphosphokinase: phnN (J0G10_23525).
  Pyruvate <=> Acetyl-CoA. Pyruvate + CoA + NAD+ <=> Acetyl-CoA + CO2 + NADH + H+ (R00209, EC 1.2.1.104). Catalysed by pyruvate dehydrogenase E1 component: aceE (J0G10_03395), mdeB (J0G10_14265); dihydrolipoyl dehydrogenase: lpdA; pyruvate dehydrogenase E2 component (dihydrolipoyllysine-residue acetyltransferase): aceF (J0G10_03390).
  D-Alanine <=> D-Alanyl-D-alanine. ATP + 2 D-Alanine <=> ADP + Orthophosphate + D-Alanyl-D-alanine (R01150, EC 6.3.2.4). Catalysed by D-alanine-D-alanine ligase: J0G10_25595.
  Pyruvate <=> Mercaptopyruvate. Mercaptopyruvate + Thioredoxin <=> Hydrogen sulfide + Pyruvate + Thioredoxin disulfide (R03105, EC 2.8.1.2). Catalysed by thiosulfate/3-mercaptopyruvate sulfurtransferase: J0G10_29090.
  Phosphoenolpyruvate <=> Pyruvate. Nucleoside triphosphate + Pyruvate <=> NDP + Phosphoenolpyruvate (R02320, EC 2.7.1.40). Catalysed by pyruvate kinase: pyk.
  Oxaloacetate <=> L-Aspartate. L-Aspartate + H2O + Oxygen <=> Oxaloacetate + Ammonia + Hydrogen peroxide (R00357, EC 1.4.3.16). Catalysed by L-aspartate oxidase: nadB.
  Glyoxylate <=> Glycolate. Glycolate + NAD+ <=> Glyoxylate + NADH + H+ (R00717, EC 1.1.1.29). Catalysed by glycerate dehydrogenase: J0G10_25815.
  2-Oxoglutarate <=> Succinyl-CoA. 2-Oxoglutarate + CoA + NAD+ <=> Succinyl-CoA + CO2 + NADH + H+ (R08549, EC 1.2.1.105). Catalysed by dihydrolipoyl dehydrogenase: lpdA; 2-oxoglutarate dehydrogenase E2 component (dihydrolipoamide succinyltransferase): odhB.
  D-Glutamate <=> D-Glutamine. D-Glutamine + H2O <=> D-Glutamate + Ammonia (R01579, EC 3.5.1.2). Catalysed by glutaminase: glsB.
  5'-S-Methyl-5'-thioinosine <=> S-Methyl-5-thio-D-ribose 1-phosphate. 5'-S-Methyl-5'-thioinosine + Orthophosphate <=> Hypoxanthine + S-Methyl-5-thio-D-ribose 1-phosphate (R09668, EC 2.4.2.44). Catalysed by 5'-methylthioinosine phosphorylase: J0G10_20805.
  2-Methylpropanoyl-CoA <=> 2-Methylprop-2-enoyl-CoA. 2-Methylpropanoyl-CoA + Acceptor <=> 2-Methylprop-2-enoyl-CoA + Reduced acceptor (R02661, EC 1.3.8.7). Catalysed by acyl-CoA dehydrogenase: J0G10_10435.
  2-Methylprop-2-enoyl-CoA <=> (S)-3-Hydroxyisobutyryl-CoA. 2-Methylprop-2-enoyl-CoA + H2O <=> (S)-3-Hydroxyisobutyryl-CoA (R04224, EC 4.2.1.17). Catalysed by enoyl-CoA hydratase: J0G10_15610; 3-hydroxyacyl-CoA dehydrogenase / enoyl-CoA hydratase / 3-hydroxybutyryl-CoA epimerase: J0G10_10070; 3-hydroxyacyl-CoA dehydrogenase / enoyl-CoA hydratase / 3-hydroxybutyryl-CoA epimerase / enoyl-CoA isomerase: fadB.
  (S)-3-Hydroxyisobutyrate <=> (S)-Methylmalonate semialdehyde. (S)-3-Hydroxyisobutyrate + NAD+ <=> (S)-Methylmalonate semialdehyde + NADH + H+ (R05066, EC 1.1.1.31). Catalysed by 3-hydroxyisobutyrate dehydrogenase: mmsB (J0G10_04630).
  (S)-Methylmalonate semialdehyde <=> Propanoyl-CoA. (S)-Methylmalonate semialdehyde + CoA + NAD+ <=> Propanoyl-CoA + CO2 + NADH + H+ (R00935, EC 1.2.1.27). Catalysed by malonate-semialdehyde dehydrogenase (acetylating) / methylmalonate-semialdehyde dehydrogenase: J0G10_04625.
  (S)-Methylmalonate semialdehyde <=> L-3-Aminoisobutanoate. L-Alanine + (S)-Methylmalonate semialdehyde <=> Pyruvate + L-3-Aminoisobutanoate (R04187, EC 2.6.1.18). Catalysed by beta-alanine--pyruvate transaminase: J0G10_04555.
  D-Phenylalanine <=> Phenylpyruvate. D-Phenylalanine + H2O + Quinone <=> Phenylpyruvate + Ammonia + Hydroquinone (R01374, EC 1.4.5.1). Catalysed by D-amino-acid dehydrogenase: dadA (J0G10_00040).
  Phenylpyruvate <=> 2-Hydroxyphenylacetate. Phenylpyruvate + Oxygen <=> 2-Hydroxyphenylacetate + CO2 (R01372, EC 1.13.11.27). Catalysed by 4-hydroxyphenylpyruvate dioxygenase: hppD.
  L-Phenylalanine <=> 2-Phenylacetamide. L-Phenylalanine + Oxygen <=> 2-Phenylacetamide + CO2 (R00698, EC 1.11.1.21). Catalysed by catalase-peroxidase: katG (J0G10_18000).
  L-Phenylalanine <=> L-Tyrosine. Tetrahydrobiopterin + L-Phenylalanine + Oxygen <=> Dihydrobiopterin + L-Tyrosine + H2O (R01795, EC 1.14.16.1). Catalysed by phenylalanine-4-hydroxylase: J0G10_08825.
  Mandelonitrile <=> Prunasin. Prunasin + H2O <=> Mandelonitrile + D-Glucose (R02558, EC 3.2.1.21). Catalysed by beta-glucosidase: bglX (J0G10_07790).
  Prunasin <=> Amygdalin. Prunasin + D-Glucose <=> Amygdalin + H2O (R02985, EC 3.2.1.21). Catalysed by beta-glucosidase: bglX.
  Quercetin <=> Isoquercitrin. Isoquercitrin + H2O <=> Quercetin + beta-D-Glucose (R13065, EC 3.2.1.21). Catalysed by beta-glucosidase: bglX.
  4-Coumaryl alcohol <=> p-Hydroxyphenyl lignin (R04007, EC 1.11.1.21). Catalysed by catalase-peroxidase: katG.
  Coniferyl alcohol <=> Guaiacyl lignin (R02596, EC 1.11.1.21). Catalysed by catalase-peroxidase: katG.
  Sinapyl alcohol <=> Syringyl lignin (R03919, EC 1.11.1.21). Catalysed by catalase-peroxidase: katG.
  Itaconate <=> Itaconyl-CoA. ATP + Itaconate + CoA <=> ADP + Orthophosphate + Itaconyl-CoA (R02404, EC 6.2.1.5). Catalysed by succinyl-CoA synthetase alpha subunit: sucD; succinyl-CoA synthetase beta subunit: sucC.
  GTP <=> GMP. GTP + H2O <=> GMP + Diphosphate (R00426, EC 3.6.1.9). Catalysed by nucleoside triphosphate diphosphatase: mazG.
  GTP <=> Guanosine 3'-diphosphate 5'-triphosphate. ATP + GTP <=> AMP + Guanosine 3'-diphosphate 5'-triphosphate (R00429, EC 2.7.6.5). Catalysed by GTP pyrophosphokinase: relA (J0G10_23265); GTP diphosphokinase / guanosine-3',5'-bis(diphosphate) 3'-diphosphatase: spoT (J0G10_00170).
  Guanosine 3',5'-bis(diphosphate) <=> GDP. Guanosine 3',5'-bis(diphosphate) + H2O <=> GDP + Diphosphate (R00336, EC 3.1.7.2). Catalysed by GTP diphosphokinase / guanosine-3',5'-bis(diphosphate) 3'-diphosphatase: spoT.
  GDP <=> GTP. GTP + Pyruvate <=> GDP + Phosphoenolpyruvate (R00430, EC 2.7.1.40). Catalysed by pyruvate kinase: pyk.
  GTP <=> 3',5'-Cyclic GMP. GTP <=> 3',5'-Cyclic GMP + Diphosphate (R00434, EC 4.6.1.1). Catalysed by adenylate cyclase, class 1: J0G10_29810.
  Xanthosine 5'-phosphate <=> Xanthosine. Xanthosine 5'-phosphate + H2O <=> Xanthosine + Orthophosphate (R02719, EC 3.1.3.5). Catalysed by 5'/3'-nucleotidase: surE.
  Xanthosine <=> Xanthine. Xanthosine + Orthophosphate <=> Xanthine + alpha-D-Ribose 1-phosphate (R02297, EC 2.4.2.1). Catalysed by purine/pyrimidine-nucleoside phosphorylase: J0G10_21230.
  dGTP <=> dGMP. dGTP + H2O <=> dGMP + Diphosphate (R01855, EC 3.6.1.-). Catalysed by XTP/dITP diphosphohydrolase: rdgB (J0G10_29000).
  Deoxyguanosine <=> dGMP. dGMP + H2O <=> Deoxyguanosine + Orthophosphate (R01968, EC 3.1.3.5). Catalysed by 5'/3'-nucleotidase: surE.
  Dihydroneopterin phosphate <=> 6-(Hydroxymethyl)-7,8-dihydropterin. Dihydroneopterin phosphate <=> 6-(Hydroxymethyl)-7,8-dihydropterin + Glycolaldehyde phosphate (R11718, EC 4.1.2.59). Catalysed by dihydroneopterin phosphate aldolase: J0G10_28675.
  Dihydrofolate <=> Folate. Dihydrofolate + NAD+ <=> Folate + NADH + H+ (R02235, EC 1.5.1.3). Catalysed by dihydrofolate reductase: J0G10_29180.
  Folate <=> Tetrahydrofolate. Tetrahydrofolate + 2 NAD+ <=> Folate + 2 NADH + 2 H+ (R00937, EC 1.5.1.3). Catalysed by dihydrofolate reductase: J0G10_29180.
  Tetrahydrofolate <=> 10-Formyltetrahydrofolate. 10-Formyltetrahydrofolate + H2O <=> Formate + Tetrahydrofolate (R00944, EC 3.5.1.10). Catalysed by formyltetrahydrofolate deformylase: purU (J0G10_24410), purU (J0G10_28395).
  Tetrahydrofolate <=> 10-Formyltetrahydrofolate. L-Methionyl-tRNA + 10-Formyltetrahydrofolate <=> Tetrahydrofolate + N-Formylmethionyl-tRNA (R03940, EC 2.1.2.9). Catalysed by methionyl-tRNA formyltransferase: fmt (J0G10_01050).
  Tetrahydrofolate <=> 5,10-Methenyltetrahydrofolate. 5'-Phosphoribosylglycinamide + 5,10-Methenyltetrahydrofolate + H2O <=> 5'-Phosphoribosyl-N-formylglycinamide + Tetrahydrofolate (R04326, EC 2.1.2.2). Catalysed by phosphoribosylglycinamide formyltransferase 1: purN.
  Folate <=> Tetrahydrofolate. Tetrahydrofolate + 2 NADP+ <=> Folate + 2 NADPH + 2 H+ (R00940, EC 1.5.1.3). Catalysed by dihydrofolate reductase: J0G10_29180.
  Dihydrofolate <=> Folate. Dihydrofolate + NADP+ <=> Folate + NADPH + H+ (R02236, EC 1.5.1.3). Catalysed by dihydrofolate reductase: J0G10_29180.
  Thiosulfate <=> Sulfite. Thiosulfate + Cyanide ion <=> Sulfite + Thiocyanate (R01931, EC 2.8.1.1). Catalysed by thiosulfate/3-mercaptopyruvate sulfurtransferase: J0G10_29090; thiosulfate sulfurtransferase: glpE (J0G10_28060).
  AMP <=> Adenine. AMP + H2O <=> Adenine + D-Ribose 5-phosphate (R00182, EC 3.2.2.4). Catalysed by AMP nucleosidase: amn (J0G10_27020).
  Adenosine <=> Adenine. Adenosine + Orthophosphate <=> Adenine + alpha-D-Ribose 1-phosphate (R01561, EC 2.4.2.1). Catalysed by purine-nucleoside/S-methyl-5'-thioadenosine phosphorylase / adenosine deaminase: pgeF; purine/pyrimidine-nucleoside phosphorylase: J0G10_21230.
  ATP <=> AMP. ATP + H2O <=> AMP + Diphosphate (R00087, EC 3.6.1.9). Catalysed by nucleoside triphosphate diphosphatase: mazG.
  ATP <=> 3',5'-Cyclic AMP. ATP <=> 3',5'-Cyclic AMP + Diphosphate (R00089, EC 4.6.1.1). Catalysed by adenylate cyclase, class 1: J0G10_29810.
  3',5'-Cyclic AMP <=> AMP. 3',5'-Cyclic AMP + H2O <=> AMP (R00191, EC 3.1.4.53). Catalysed by 3',5'-cyclic-AMP phosphodiesterase: cpdA (J0G10_03560).
  dATP <=> dADP. dATP + Pyruvate <=> dADP + Phosphoenolpyruvate (R01138, EC 2.7.1.40). Catalysed by pyruvate kinase: pyk.
  dADP <=> dAMP. ATP + dAMP <=> ADP + dADP (R01547, EC 2.7.4.3). Catalysed by adenylate kinase: adk.
  dAMP <=> Deoxyadenosine. dAMP + H2O <=> Deoxyadenosine + Orthophosphate (R02088, EC 3.1.3.5). Catalysed by 5'/3'-nucleotidase: surE.
  Dimethyl sulfone <=> Methanesulfonic acid. Dimethyl sulfone + 2 Reduced FMN + 2 Oxygen <=> Methanesulfonic acid + Formaldehyde + 2 FMN + 2 H2O (R10203, EC 1.14.14.35). Catalysed by dimethylsulfone monooxygenase: sfnG (J0G10_15545).
  Methanesulfonic acid <=> Sulfite. Methanesulfonic acid + Reduced FMN + Oxygen <=> FMN + Sulfite + H2O + Formaldehyde (R10206, EC 1.14.14.34, 1.14.14.5). Catalysed by FMN reductase: msuE (J0G10_21025), ssuE (J0G10_29435); alkanesulfonate monooxygenase: ssuD (J0G10_21030), ssuD (J0G10_29425).
  Cob(I)yrinate a,c diamide <=> Adenosyl cobyrinate a,c diamide. Cob(I)yrinate a,c diamide + ATP <=> Adenosyl cobyrinate a,c diamide + Triphosphate (R05220, EC 2.5.1.17). Catalysed by cob(I)alamin adenosyltransferase: cobO.
  Dimethylallyl diphosphate <=> tRNA containing 6-isopentenyladenosine. Dimethylallyl diphosphate + tRNA adenine <=> Diphosphate + tRNA containing 6-isopentenyladenosine (R01122, EC 2.5.1.75). Catalysed by tRNA dimethylallyltransferase: miaA (J0G10_03720).
  3-Methyl-2-oxobutanoic acid <=> L-Valine. L-Valine + Pyruvate <=> 3-Methyl-2-oxobutanoic acid + L-Alanine (R01215, EC 2.6.1.66). Catalysed by alanine-synthesizing transaminase: J0G10_21385.
  3-Methyl-2-oxobutanoic acid <=> L-Valine. L-Valine + H2O + NAD+ <=> 3-Methyl-2-oxobutanoic acid + Ammonia + NADH + H+ (R01434, EC 1.4.1.9). Catalysed by leucine dehydrogenase: J0G10_05825.
  (S)-3-Methyl-2-oxopentanoic acid <=> L-Isoleucine. L-Isoleucine + NAD+ + H2O <=> (S)-3-Methyl-2-oxopentanoic acid + Ammonia + NADH + H+ (R02196, EC 1.4.1.9). Catalysed by leucine dehydrogenase: J0G10_05825.
  alpha-D-Glucose <=> D-Fructose (R00878, EC 5.3.1.5). Catalysed by xylose isomerase: xylA (J0G10_15865).
  D-Fructose 1-phosphate <=> Glycerone phosphate. D-Fructose 1-phosphate <=> Glycerone phosphate + D-Glyceraldehyde (R02568, EC 4.1.2.13). Catalysed by fructose-bisphosphate aldolase, class II: fba.
  D-Fructose 1-phosphate <=> D-Fructose 1,6-bisphosphate. ATP + D-Fructose 1-phosphate <=> ADP + D-Fructose 1,6-bisphosphate (R13203, EC 2.7.1.56). Catalysed by 1-phosphofructokinase: pfkB (J0G10_05215).
  alpha-D-Glucose <=> beta-D-Glucose (R01602, EC 5.1.3.3). Catalysed by aldose 1-epimerase: J0G10_19915.
  beta-D-Glucose <=> beta-D-Glucose 6-phosphate. ATP + beta-D-Glucose <=> ADP + beta-D-Glucose 6-phosphate (R01600, EC 2.7.1.2). Catalysed by glucokinase: J0G10_24095.
  CTP <=> CMP. CTP + H2O <=> CMP + Diphosphate (R00515, EC 3.6.1.9, 3.6.1.-). Catalysed by nucleoside triphosphate diphosphatase: mazG; nucleoside triphosphate pyrophosphatase: maf (J0G10_05445).
  CMP <=> Cytidine. CMP + H2O <=> Cytidine + Orthophosphate (R00511, EC 3.1.3.5). Catalysed by 5'/3'-nucleotidase: surE.
  Uracil <=> Cytosine. Cytosine + H2O <=> Uracil + Ammonia (R00974, EC 3.5.4.1). Catalysed by cytosine/creatinine deaminase: codA (J0G10_20160).
  Cytidine <=> Cytosine. Cytidine + Orthophosphate <=> Cytosine + alpha-D-Ribose 1-phosphate (R02296, EC 2.4.2.2). Catalysed by purine/pyrimidine-nucleoside phosphorylase: J0G10_21230.
  CDP <=> CMP. ATP + CMP <=> ADP + CDP (R00512, EC 2.7.4.25). Catalysed by CMP/dCMP kinase: cmk (J0G10_21815).
  dCTP <=> dUTP. dCTP + H2O <=> dUTP + Ammonia (R02325, EC 3.5.4.13). Catalysed by dCTP deaminase: J0G10_07345.
  dUDP <=> dUMP. ATP + dUMP <=> ADP + dUDP (R02098, EC 2.7.4.9). Catalysed by dTMP kinase: J0G10_22195.
  L-Serine <=> Dehydroalanine. L-Serine <=> Dehydroalanine + H2O (R00590, EC 4.3.1.17). Catalysed by L-serine dehydratase: J0G10_24195.
  L-Serine <=> 5,10-Methylenetetrahydromethanopterin. L-Serine + 5,6,7,8-Tetrahydromethanopterin <=> 5,10-Methylenetetrahydromethanopterin + Glycine + H2O (R09099, EC 2.1.2.1). Catalysed by glycine hydroxymethyltransferase: J0G10_08780, J0G10_26715.
  N-Acetyl-D-glucosamine <=> N-Acetyl-alpha-D-glucosamine 1-phosphate. N-Acetyl-D-glucosamine + ATP <=> N-Acetyl-alpha-D-glucosamine 1-phosphate + ADP (R08968, EC 2.7.1.162, 2.7.1.-). Catalysed by N-acetylmuramate 1-kinase: J0G10_22480, J0G10_28025.
  Chitobiose <=> N-Acetyl-D-glucosamine. Chitobiose + H2O <=> 2 N-Acetyl-D-glucosamine (R00022, EC 3.2.1.52). Catalysed by beta-N-acetylhexosaminidase: nagZ (J0G10_20810).
  Uroporphyrinogen I <=> Coproporphyrinogen I. Uroporphyrinogen I <=> Coproporphyrinogen I + 4 CO2 (R04972, EC 4.1.1.37). Catalysed by uroporphyrinogen decarboxylase: hemE.
  alpha-D-Ribose 1-phosphate <=> D-Ribose 5-phosphate (R01057, EC 5.4.2.2). Catalysed by phosphoglucomutase: J0G10_16545; phosphomannomutase / phosphoglucomutase: J0G10_00120, J0G10_21770.
  UMP <=> UTP. UTP + H2O <=> UMP + Diphosphate (R00662, EC 3.6.1.9, 3.6.1.-). Catalysed by nucleoside triphosphate diphosphatase: mazG; nucleoside triphosphate pyrophosphatase: maf.
  UMP <=> Uridine. UMP + H2O <=> Uridine + Orthophosphate (R00963, EC 3.1.3.5). Catalysed by 5'/3'-nucleotidase: surE.
  UMP <=> Uracil. UMP + Diphosphate <=> Uracil + 5-Phospho-alpha-D-ribose 1-diphosphate (R00966, EC 2.4.2.9). Catalysed by uracil phosphoribosyltransferase: upp (J0G10_25900); pyrimidine operon attenuation protein / uracil phosphoribosyltransferase: pyrR (J0G10_28935).
  Thiamin diphosphate <=> Thiamin monophosphate. Thiamin diphosphate + H2O <=> Thiamin monophosphate + Orthophosphate (R00615, EC 3.6.1.-). Catalysed by ribosome biogenesis GTPase / thiamine phosphate phosphatase: rsgA.
  Thiamin diphosphate <=> Thiamin triphosphate. Thiamin diphosphate + ADP <=> Thiamin triphosphate + AMP (R11319, EC 2.7.4.3). Catalysed by adenylate kinase: adk.
  Menaquinone <=> Menaquinol. Menaquinone + H+ + NADH <=> Menaquinol + NAD+ (R02964, EC 1.6.5.2). Catalysed by NAD(P)H dehydrogenase (quinone): J0G10_04700, J0G10_18345, J0G10_18885, J0G10_22430; NAD(P)H dehydrogenase (quinone): wrbA (J0G10_23325).
  4-Hydroxybenzoate <=> 3,4-Dihydroxybenzoate. 4-Hydroxybenzoate + Oxygen + NADPH + H+ <=> 3,4-Dihydroxybenzoate + NADP+ + H2O (R01298, EC 1.14.13.2). Catalysed by p-hydroxybenzoate 3-monooxygenase: pobA (J0G10_24625).
  2-Polyprenyl-6-methoxyphenol <=> 2-Polyprenyl-6-methoxy-1,4-benzoquinone. 2-Polyprenyl-6-methoxyphenol + Oxygen <=> 2-Polyprenyl-6-methoxy-1,4-benzoquinone + H2O (R08773, EC 1.14.13.-). Catalysed by 2-octaprenyl-6-methoxyphenol hydroxylase: ubiH.
  2-Polyprenyl-6-methoxy-1,4-benzoquinone <=> 2-Polyprenyl-3-methyl-6-methoxy-1,4-benzoquinone. 2-Polyprenyl-6-methoxy-1,4-benzoquinone + S-Adenosyl-L-methionine <=> 2-Polyprenyl-3-methyl-6-methoxy-1,4-benzoquinone + S-Adenosyl-L-homocysteine (R08774). Catalysed by demethylmenaquinone methyltransferase / 2-methoxy-6-polyprenyl-1,4-benzoquinol methylase: ubiE.
  2-Polyprenyl-3-methyl-6-methoxy-1,4-benzoquinone <=> 2-Polyprenyl-3-methyl-5-hydroxy-6-methoxy-1,4-benzoquinone. 2-Polyprenyl-3-methyl-6-methoxy-1,4-benzoquinone + Reduced acceptor + Oxygen <=> 2-Polyprenyl-3-methyl-5-hydroxy-6-methoxy-1,4-benzoquinone + Acceptor + H2O (R08775, EC 1.14.13.-). Catalysed by 3-demethoxyubiquinol 3-hydroxylase: coq7.
  Links Ubiquinol and Ubiquinone. 2 Ubiquinol + Oxygen + 4 H+ <=> 2 Ubiquinone + 2 H2O + 4 H+ (R11325, EC 7.1.1.7). Catalysed by cytochrome bd ubiquinol oxidase subunit II: cydB (J0G10_26795).
  Links Ubiquinol and Ubiquinone. 2 Ubiquinol + Oxygen + 8 H+ <=> 2 Ubiquinone + 2 H2O + 8 H+ (R11335, EC 7.1.1.3). Catalysed by cytochrome o ubiquinol oxidase subunit II: cyoA (J0G10_25485); cytochrome o ubiquinol oxidase subunit I: cyoB (J0G10_25480).
  UDP-N-acetylmuramoyl-L-alanyl-D-glutamyl-6-carboxy-L-lysyl-D-alanyl-D-alanine <=> Undecaprenyl-diphospho-N-acetylmuramoyl-L-alanyl-D-glutamyl-meso-2,6-diaminopimeloyl-D-alanyl-D-alanine. UDP-N-acetylmuramoyl-L-alanyl-D-glutamyl-6-carboxy-L-lysyl-D-alanyl-D-alanine + di-trans,poly-cis-Undecaprenyl phosphate <=> UMP + Undecaprenyl-diphospho-N-acetylmuramoyl-L-alanyl-D-glutamyl-meso-2,6-diaminopimeloyl-D-alanyl-D-alanine (R05630, EC 2.7.8.13). Catalysed by phospho-N-acetylmuramoyl-pentapeptide-transferase: J0G10_25620.
  Undecaprenyl-diphospho-N-acetylmuramoyl-L-alanyl-D-glutamyl-meso-2,6-diaminopimeloyl-D-alanyl-D-alanine <=> Undecaprenyl-diphospho-N-acetylmuramoyl-(N-acetylglucosamine)-L-alanyl-D-glutamyl-meso-2,6-diaminopimeloyl-D-alanyl-D-alanine. Undecaprenyl-diphospho-N-acetylmuramoyl-L-alanyl-D-glutamyl-meso-2,6-diaminopimeloyl-D-alanyl-D-alanine + UDP-N-acetyl-alpha-D-glucosamine <=> Undecaprenyl-diphospho-N-acetylmuramoyl-(N-acetylglucosamine)-L-alanyl-D-glutamyl-meso-2,6-diaminopimeloyl-D-alanyl-D-alanine + UDP (R05032, EC 2.4.1.227). Catalysed by UDP-N-acetylglucosamine--N-acetylmuramyl-(pentapeptide) pyrophosphoryl-undecaprenol N-acetylglucosamine transferase: murG (J0G10_25605).
  UDP-glucose <=> D-Glucose 1-phosphate. UDP-glucose + H2O <=> UMP + D-Glucose 1-phosphate (R00287, EC 3.6.1.9). Catalysed by nucleoside triphosphate diphosphatase: mazG.
  alpha,alpha'-Trehalose 6-phosphate <=> D-Glucose. H2O + alpha,alpha'-Trehalose 6-phosphate <=> D-Glucose + D-Glucose 6-phosphate (R00837, EC 3.2.1.93). Catalysed by trehalose-6-phosphate hydrolase: treC (J0G10_25180).
  Cellobiose <=> D-Glucose. Cellobiose + H2O <=> 2 D-Glucose (R00306, EC 3.2.1.21). Catalysed by beta-glucosidase: bglX.
  Cellodextrin <=> Cellobiose. Cellodextrin + (n-2) H2O <=> (n-2) D-Glucose + Cellobiose (R02887, EC 3.2.1.21). Catalysed by beta-glucosidase: bglX.
  beta-D-Glucoside <=> D-Glucose. beta-D-Glucoside + H2O <=> D-Glucose + ROH (R03527, EC 3.2.1.21). Catalysed by beta-glucosidase: bglX.
  D-Glucarate <=> 5-Dehydro-4-deoxy-D-glucarate. D-Glucarate <=> 5-Dehydro-4-deoxy-D-glucarate + H2O (R02752, EC 4.2.1.40). Catalysed by glucarate dehydratase: J0G10_13125, gudD (J0G10_19875).
  5-Dehydro-4-deoxy-D-glucarate <=> 2,5-Dioxopentanoate. 5-Dehydro-4-deoxy-D-glucarate <=> 2,5-Dioxopentanoate + H2O + CO2 (R02279, EC 4.2.1.41). Catalysed by 5-dehydro-4-deoxyglucarate dehydratase: kdgD (J0G10_05375).
  D-Glucarate <=> 2-Dehydro-3-deoxy-D-glucarate. D-Glucarate <=> 2-Dehydro-3-deoxy-D-glucarate + H2O (R08056, EC 4.2.1.40). Catalysed by glucarate dehydratase: J0G10_13125, gudD.
  Toluate <=> cis-1,2-Dihydroxy-4-methylcyclohexa-3,5-diene-1-carboxylate. Toluate + Oxygen + NADPH + H+ <=> cis-1,2-Dihydroxy-4-methylcyclohexa-3,5-diene-1-carboxylate + NADP+ (R05291, EC 1.14.12.-). Catalysed by benzoate/toluate 1,2-dioxygenase subunit alpha: benA; benzoate/toluate 1,2-dioxygenase subunit beta: benB; benzoate/toluate 1,2-dioxygenase reductase component: J0G10_14055.
  4-Hydroxybenzoyl-CoA <=> 4-Hydroxybenzoate. 4-Hydroxybenzoyl-CoA + H2O <=> 4-Hydroxybenzoate + CoA (R01301, EC 3.1.2.23). Catalysed by 4-hydroxybenzoyl-CoA thioesterase: ybgC (J0G10_24265).
  3-Hydroxyanthranilate <=> Cinnavalininate. 2 3-Hydroxyanthranilate + 4 Oxygen <=> Cinnavalininate + 2 Superoxide + 2 Hydrogen peroxide + 2 H+ (R02670, EC 1.11.1.21, 1.11.1.6). Catalysed by catalase: katE (J0G10_01290), J0G10_27595; catalase-peroxidase: katG.
  Nicotinate D-ribonucleotide <=> Nicotinate. Nicotinate D-ribonucleotide + Diphosphate + ADP + Orthophosphate <=> Nicotinate + 5-Phospho-alpha-D-ribose 1-diphosphate + ATP + H2O + H+ (R01724, EC 6.3.4.21). Catalysed by nicotinate phosphoribosyltransferase: pncB (J0G10_03865).
  Nicotinate <=> Nicotinamide. Nicotinamide + H2O <=> Nicotinate + Ammonia (R01268, EC 3.5.1.19). Catalysed by nicotinamidase/pyrazinamidase: pncA (J0G10_16835).
  Nicotinate D-ribonucleotide <=> Deamino-NAD+. Deamino-NAD+ + H2O <=> AMP + Nicotinate D-ribonucleotide (R03004, EC 3.6.1.22, 3.6.1.9). Catalysed by NAD+ diphosphatase: nudC (J0G10_15535); nucleoside triphosphate diphosphatase: mazG.
  Nicotinate D-ribonucleotide <=> Nicotinate D-ribonucleoside. Nicotinate D-ribonucleotide + H2O <=> Nicotinate D-ribonucleoside + Orthophosphate (R03346, EC 3.1.3.5). Catalysed by 5'/3'-nucleotidase: surE.
  NAD+ <=> NADP+. NADPH + NAD+ <=> NADP+ + NADH (R00112, EC 1.6.1.1). Catalysed by NAD(P) transhydrogenase: sthA (J0G10_20765).
  dGDP <=> dGTP. dGTP + Pyruvate <=> dGDP + Phosphoenolpyruvate (R01858, EC 2.7.1.40). Catalysed by pyruvate kinase: pyk.
  dGDP <=> dGMP. ATP + dGMP <=> ADP + dGDP (R02090, EC 2.7.4.8). Catalysed by guanylate kinase: gmk.
  dCDP <=> dCMP. ATP + dCMP <=> ADP + dCDP (R01665, EC 2.7.4.25). Catalysed by CMP/dCMP kinase: cmk.
  4-Methyl-2-oxopentanoate <=> L-Leucine. L-Leucine + H2O + NAD+ <=> 4-Methyl-2-oxopentanoate + Ammonia + NADH + H+ (R01088, EC 1.4.1.9). Catalysed by leucine dehydrogenase: J0G10_05825.
  GDP-D-mannuronate <=> (beta-D-Mannuronate)n. GDP-D-mannuronate + (beta-D-Mannuronate)n <=> (beta-D-Mannuronate)n + GDP (R08692, EC 2.4.1.33). Catalysed by mannuronan synthase: alg8 (J0G10_06070).
  (beta-D-Mannuronate)n <=> (Alginate)n (R08693, EC 5.1.3.37). Catalysed by mannuronan 5-epimerase: algG (J0G10_06050).
  L-Alanine <=> D-Alanine (R00401, EC 5.1.1.1). Catalysed by alanine racemase: alr (J0G10_00030).
  (1R,6S)-1,6-Dihydroxycyclohexa-2,4-diene-1-carboxylate <=> Benzoate. Benzoate + NADPH + H+ + Oxygen <=> (1R,6S)-1,6-Dihydroxycyclohexa-2,4-diene-1-carboxylate + NADP+ (R05622, EC 1.14.12.10). Catalysed by benzoate/toluate 1,2-dioxygenase subunit alpha: benA; benzoate/toluate 1,2-dioxygenase subunit beta: benB; benzoate/toluate 1,2-dioxygenase reductase component: J0G10_14055.
  Formate <=> CO2. Formate + NAD+ <=> H+ + CO2 + NADH (R00519, EC 1.17.1.9). Catalysed by formate dehydrogenase major subunit: fdnG (J0G10_16410); formate dehydrogenase iron-sulfur subunit: fdxH (J0G10_16405).
  L-Citrulline <=> L-Arginine. L-Arginine + H2O <=> L-Citrulline + Ammonia (R00552, EC 3.5.3.6). Catalysed by arginine deiminase: arcA (J0G10_24160).
  4-Guanidinobutanoate <=> 4-Aminobutanoate. 4-Guanidinobutanoate + H2O <=> 4-Aminobutanoate + Urea (R01990, EC 3.5.3.7). Catalysed by guanidinobutyrase: speB (J0G10_08575).
  Indole <=> L-Tryptophan. L-Serine + Indole <=> L-Tryptophan + H2O (R00674, EC 4.2.1.20). Catalysed by tryptophan synthase alpha chain: trpA; tryptophan synthase beta chain: trpB.
  Pyridoxal phosphate <=> Pyridoxamine phosphate. Pyridoxamine phosphate + H2O + Oxygen <=> Pyridoxal phosphate + Ammonia + Hydrogen peroxide (R00277, EC 1.4.3.5). Catalysed by pyridoxamine 5'-phosphate oxidase: pdxH.
  Pyridoxamine phosphate <=> Pyridoxamine. ATP + Pyridoxamine <=> ADP + Pyridoxamine phosphate (R02493, EC 2.7.1.35). Catalysed by pyridoxine kinase: pdxY.
  D-Gluconic acid <=> 6-Phospho-D-gluconate. ATP + D-Gluconic acid <=> ADP + 6-Phospho-D-gluconate (R01737, EC 2.7.1.12). Catalysed by gluconokinase: J0G10_23905.
  Tryptamine <=> Indole-3-acetaldehyde. Tryptamine + H2O + Oxygen <=> Indole-3-acetaldehyde + Ammonia + Hydrogen peroxide (R02173, EC 1.4.3.4). Catalysed by monoamine oxidase: J0G10_28810.
  Thymine <=> Thymidine. Thymidine + Orthophosphate <=> Thymine + 2-Deoxy-D-ribose 1-phosphate (R01570, EC 2.4.2.2). Catalysed by purine/pyrimidine-nucleoside phosphorylase: J0G10_21230.
  dTTP <=> dTMP. dTTP + H2O <=> dTMP + Diphosphate (R11323, EC 3.6.1.9, 3.6.1.-). Catalysed by nucleoside triphosphate diphosphatase: mazG; nucleoside triphosphate pyrophosphatase: maf.
  Thymidine <=> dTMP. dTMP + H2O <=> Thymidine + Orthophosphate (R01569, EC 3.1.3.5). Catalysed by 5'/3'-nucleotidase: surE.
  7,8-Diaminononanoate <=> 8-Amino-7-(carboxyamino)nonanoate. 7,8-Diaminononanoate + CO2 <=> 8-Amino-7-(carboxyamino)nonanoate (R12933, EC 6.3.3.3). Catalysed by dethiobiotin synthetase: bioD.
  3-Hydroxypimeloyl-CoA <=> 3-Oxopimeloyl-CoA. 3-Hydroxypimeloyl-CoA + NAD+ <=> 3-Oxopimeloyl-CoA + NADH + H+ (R05305, EC 1.1.1.35). Catalysed by 3-hydroxyacyl-CoA dehydrogenase / enoyl-CoA hydratase / 3-hydroxybutyryl-CoA epimerase: J0G10_10070; 3-hydroxyacyl-CoA dehydrogenase / enoyl-CoA hydratase / 3-hydroxybutyryl-CoA epimerase / enoyl-CoA isomerase: fadB.
  3-Oxopimeloyl-CoA <=> Glutaryl-CoA. 3-Oxopimeloyl-CoA + CoA <=> Glutaryl-CoA + Acetyl-CoA (R05586, EC 2.3.1.16). Catalysed by acetyl-CoA acyltransferase: fadA.
  Biotin <=> Biotinyl-5'-AMP. ATP + Biotin <=> Diphosphate + Biotinyl-5'-AMP (R01074, EC 6.3.4.15). Catalysed by BirA family transcriptional regulator, biotin operon repressor / biotin---[acetyl-CoA-carboxylase] ligase: birA (J0G10_27835).
